Tyrosine metabolism in Escherichia coli KTE83
Subsystem of AGORA2 Escherichia coli KTE83, a genome-scale metabolic model of Escherichia coli KTE83, version 2.01. It holds 17 reactions and 31 genes.

reaction | equation | compartment | EC | gene rule | PMID
3, 4-Dihydroxyphenylethyleneglycol:NAD+ Oxidoreductase | 3,4-Dihydroxymandelaldehyde + H+ + NADH <=> 3,4-Dihydroxyphenylethyleneglycol + NAD+ | cytosol | 1.1.1.1 | A1W1_RS01925 or A1W1_RS22940 or A1W1_RS14835 or WP_001058802.1 or A1W1_RS20190 or WP_000645191.1 or WP_001362455.1 or A1W1_RS13530 | -
3-Hydroxyphenylacetate,NADH:oxygen oxidoreductase (3-hydroxylating) | 3-Hydroxyphenylacetate + H+ + NADH + O2 => (3,4-dihydroxyphenyl)acetate + H2O + NAD+ | cytosol | 1.14.13.3 | A1W1_RS22390 or WP_001175460.1 | -
3,4-dihydroxyphenylacetate 2,3-dioxygenase | (3,4-dihydroxyphenyl)acetate + O2 => 5-Carboxymethyl-2-hydroxymuconate semialdehyde + H+ | cytosol | 1.13.11.15 | (A1W1_RS22360 or WP_000516990.1) or (WP_000516990.1 or A1W1_RS22360) | -
4 carboxy 2 hydroxymuconate 6 semialdehyde dehydrogenase | 5-Carboxymethyl-2-hydroxymuconate semialdehyde + H2O + NAD+ => 5-Carboxymethyl-2-hydroxymuconate + 2 H+ + NADH | cytosol | 1.1.1.312 | A1W1_RS22355 or WP_000723530.1 | -
5 carboxymethyl 2 hydroxymuconate delta isomerase | 5-Carboxymethyl-2-hydroxymuconate <=> 5-Carboxy-2-oxohept-3-enedioate | cytosol | 5.3.3.10 | A1W1_RS22365 | -
5 carboxy 2 oxohept 3 enedioate decarboxylation | 5-Carboxy-2-oxohept-3-enedioate + H+ => 2-Hydroxyhepta-2-4-dienedioate + CO2 | cytosol | 4.1.1.68 | A1W1_RS22350 | -
2-hydroxyhepta-2,4-diene-1,7-dioate isomerase | 2-Hydroxyhepta-2-4-dienedioate <=> 2-Oxohept-3-ene-1,7-dioate | cytosol | 4.1.1.68 | WP_000679091.1 or A1W1_RS22350 | -
2-oxo-hept-3-ene-1,7-dioate hydratase | 2-Oxohept-3-ene-1,7-dioate + H2O => 2,4-Dihydroxyhept-2-enedioate | cytosol | 4.2.1.- | A1W1_RS22370 or WP_000459750.1 | -
2,4-dihydroxyhept-2-ene-1,7-dioic acid aldolase | 2,4-Dihydroxyhept-2-enedioate => Pyruvate + Succinic semialdehyde | cytosol | 4.1.2.52 | A1W1_RS22375 or WP_000431702.1 | -
4-hydroxyphenylacetate,nadh[c]:oxygen oxidoreductase (3-hydroxylating) | 4-hydroxyphenylacetate + H+ + NADH + O2 => (3,4-dihydroxyphenyl)acetate + H2O + NAD+ | cytosol | 1.14.13.3 | A1W1_RS22390 or WP_001175460.1 | -
Arogenate dehydrogenase (NAD+) | L-Arogenate + NAD+ <=> CO2 + NADH + L-tyrosine | cytosol | 1.3.1.43 | 1182689.3.3020_10_23.peg | -
2-iminoacetate synthase | S-Adenosyl-L-methionine + NADPH + L-tyrosine <=> 5-Deoxyadenosine + H+ + Iminoglycine + L-methionine + NADP+ + p-Cresol | cytosol | - | 1182689.3.4588.peg | -
Tyrosine Transaminase | 2-Oxoglutarate + L-tyrosine <=> 3-(4-hydroxyphenyl)pyruvate + L-glutamate | cytosol | 2.6.1.1, 2.6.1.5, 2.6.1.57, 2.6.1.9 | 1182689.3.1025_21.peg or 1182689.3.1675_21.peg or 1182689.3.2412_20.peg or 1182689.3.3084_21.peg or 1182689.3.4658_16.peg | -
3-Maleylpyruvate cis-trans-isomerase | Maleylpyruvate <=> 3-Fumarylpyruvate | cytosol | - | WP_000861334.1 | -
prephenate dehydrogenase | NAD+ + Prephenate => 3-(4-hydroxyphenyl)pyruvate + CO2 + NADH | cytosol | 1.3.1.12 | 1182689.3.3020_10_23.peg | -
PrephenateNADP+ oxidoreductase(decarboxylating) | NADP+ + Prephenate => 3-(4-hydroxyphenyl)pyruvate + CO2 + NADPH | cytosol | 1.3.1.13 | A1W1_RS07330 | -
ATP:[protein]-L-tyrosine O-phosphotransferase (receptor-type) | ATP + H+ + Protein tyrosine <=> Protein Tyrosine Phosphate + ADP | cytosol | - | WP_001323185.1 | -